gondoate biosynthesis (anaerobic) in an organism or community that the file does not name
Subsystem of GCA_042849935.1 (dienerlab/2026_strain_course), a genome-scale metabolic model of an organism or community that the file does not name. It holds 76 reactions and 8 genes.

- H+ + NADH + (2E)-Dodecenoyl-[acp] -> NAD + Dodecanoyl-ACP in the cytosol. Dodecanoyl-[acyl-carrier protein]:malonyl-CoA C-acyltransferase(decarboxylating, oxoacyl- and enoyl-reducing) (EC 1.3.1.9), encoded by BAABZL010000001_1_3649 or BAABZL010000001_1_4392 or BAABZL010000001_1_556 or BAABZL010000001_1_82.
- H+ + Dodecanoyl-ACP + Malonyl-acyl-carrierprotein- -> CO2 + 3-oxotetradecanoyl-acp + ACP in the cytosol. dodecanoyl-[acyl-carrier-protein]:malonyl-[acyl-carrier-protein] C-acyltransferase (decarboxylating) (EC 2.3.1.179, 2.3.1.41), encoded by BAABZL010000001_1_3649 or BAABZL010000001_1_4392 or BAABZL010000001_1_556 or BAABZL010000001_1_80 or BAABZL010000001_1_84 or BAABZL010000001_1_85.
- NADP + HMA <-> H+ + NADPH + 3-oxotetradecanoyl-acp in the cytosol. (3R)-3-Hydroxytetradecanoyl-[acyl-carrier-protein]:NADP+ oxidoreductase (EC 2.3.1.85, 2.3.1.86), encoded by BAABZL010000001_1_3649 or BAABZL010000001_1_4392 or BAABZL010000001_1_556 or BAABZL010000001_1_84.
- (R)-3-Hydroxybutanoyl-[acyl-carrier protein] -> H2O + But-2-enoyl-[acyl-carrier protein] in the cytosol. (3R)-3-Hydroxybutanoyl-[acyl-carrier-protein] hydro-lyase (EC 4.2.1.59), encoded by BAABZL010000001_1_87.
- H+ + NADH + But-2-enoyl-[acyl-carrier protein] -> NAD + Butyryl-ACP in the cytosol. Butyryl-[acyl-carrier protein]:malonyl-CoA C-acyltransferase(decarboxylating, oxoacyl- and enoyl-reducing) (EC 1.3.1.9), encoded by BAABZL010000001_1_3649 or BAABZL010000001_1_4392 or BAABZL010000001_1_556 or BAABZL010000001_1_82.
- H+ + Butyryl-ACP + Malonyl-acyl-carrierprotein- -> CO2 + 3-Oxohexanoyl-[acp] + ACP in the cytosol. butyryl-[acyl-carrier protein]:malonyl-[acyl-carrier-protein] C-acyltransferase (decarboxylating) (EC 2.3.1.179, 2.3.1.41), encoded by BAABZL010000001_1_3649 or BAABZL010000001_1_4392 or BAABZL010000001_1_556 or BAABZL010000001_1_80 or BAABZL010000001_1_84 or BAABZL010000001_1_85.
- NADP + D-3-Hydroxyhexanoyl-[acp] <-> H+ + NADPH + 3-Oxohexanoyl-[acp] in the cytosol. (3R)-3-Hydroxyhexanoyl-[acyl-carrier-protein]:NADP+ oxidoreductase (EC 2.3.1.85, 2.3.1.86), encoded by BAABZL010000001_1_3649 or BAABZL010000001_1_4392 or BAABZL010000001_1_556 or BAABZL010000001_1_84.
- (R)-3-Hydroxyacyl-[acyl-carrier protein] <-> H2O + But-2-enoyl-[acyl-carrier protein] in the cytosol. 3-hydroxyacyl-[acyl-carrier-protein] dehydratase (n-C4:0) (EC 4.2.1.59), encoded by BAABZL010000001_1_87.
- D-3-Hydroxyhexanoyl-[acp] <-> H2O + (2E)-Hexenoyl-[acp] in the cytosol. (3R)-3-Hydroxybutanoyl-[acyl-carrier-protein] hydro-lyase (EC 2.3.1.85, 2.3.1.86), encoded by BAABZL010000001_1_3649 or BAABZL010000001_1_4392 or BAABZL010000001_1_556 or BAABZL010000001_1_84 or BAABZL010000001_1_87.
- H+ + NADH + (2E)-Hexenoyl-[acp] -> NAD + Hexanoyl-ACP in the cytosol. Hexanoyl-[acyl-carrier protein]:malonyl-CoA C-acyltransferase(decarboxylating, oxoacyl- and enoyl-reducing) (EC 1.3.1.9), encoded by BAABZL010000001_1_3649 or BAABZL010000001_1_4392 or BAABZL010000001_1_556 or BAABZL010000001_1_82.
- H+ + Hexanoyl-ACP + Malonyl-acyl-carrierprotein- -> CO2 + 3-oxooctanoyl-acp + ACP in the cytosol. hexanoyl-[acyl-carrier protein]:malonyl-[acyl-carrier-protein] C-acyltransferase (decarboxylating) (EC 2.3.1.179, 2.3.1.41), encoded by BAABZL010000001_1_3649 or BAABZL010000001_1_4392 or BAABZL010000001_1_556 or BAABZL010000001_1_80 or BAABZL010000001_1_84 or BAABZL010000001_1_85.
- NADP + (R)-3-Hydroxyoctanoyl-[acyl-carrier protein] <-> H+ + NADPH + 3-oxooctanoyl-acp in the cytosol. (3R)-3-Hydroxyoctanoyl-[acyl-carrier-protein]:NADP+ oxidoreductase (EC 2.3.1.85, 2.3.1.86), encoded by BAABZL010000001_1_3649 or BAABZL010000001_1_4392 or BAABZL010000001_1_556 or BAABZL010000001_1_84.
- R-3-hydroxypalmitoyl-acyl-carrierprotein- <-> H2O + (2E)-Hexadecenoyl-[acp] in the cytosol. (3R)-3-Hydroxypalmitoyl-[acyl-carrier-protein] hydro-lyase (EC 2.3.1.85, 2.3.1.86), encoded by BAABZL010000001_1_3649 or BAABZL010000001_1_4392 or BAABZL010000001_1_556 or BAABZL010000001_1_84 or BAABZL010000001_1_87.
- H+ + NADH + (2E)-Hexadecenoyl-[acp] -> NAD + hexadecanoyl-acp in the cytosol. Hexadecanoyl-[acyl-carrier protein]:malonyl-CoA C-acyltransferase(decarboxylating, oxoacyl- and enoyl-reducing) (EC 1.3.1.9), encoded by BAABZL010000001_1_3649 or BAABZL010000001_1_4392 or BAABZL010000001_1_556 or BAABZL010000001_1_82.
- H+ + NADH + (2E)-Hexadecenoyl-[acp] -> NAD + Palmitoyl-ACP in the cytosol. trans hexadecenoyl-[acp] reductase (EC 1.3.1.9), encoded by BAABZL010000001_1_82.
- H+ + Malonyl-acyl-carrierprotein- + Palmitoyl-ACP -> CO2 + ACP + 3-Oxooctadecanoyl-[acyl-carrier protein] in the cytosol. 3-oxoacyl-[acyl-carrier-protein] synthase (n-C18:0) (EC 2.3.1.179, 2.3.1.41), encoded by BAABZL010000001_1_85.
- H+ + NADPH + 3-Oxooctadecanoyl-[acyl-carrier protein] <-> NADP + R-3-Hydroxyoctadecanoyl-acyl-carrierprotein- in the cytosol. 3-oxoacyl-[acyl-carrier-protein] reductase (n-C18:0) (EC 1.1.1.100), encoded by BAABZL010000001_1_84.
- R-3-Hydroxyoctadecanoyl-acyl-carrierprotein- -> H2O + trans-octadec-2-enoyl-[acyl-carrier protein] in the cytosol. 3-hydroxyacyl-[acyl-carrier-protein] dehydratase (n-C18:0) (EC 4.2.1.59), encoded by BAABZL010000001_1_87.
- (R)-3-Hydroxyoctanoyl-[acyl-carrier protein] -> H2O + (2E)-Octenoyl-[acp] in the cytosol. (3R)-3-Hydroxybutanoyl-[acyl-carrier-protein] hydro-lyase (EC 2.3.1.85, 2.3.1.86), encoded by BAABZL010000001_1_3649 or BAABZL010000001_1_4392 or BAABZL010000001_1_556 or BAABZL010000001_1_84 or BAABZL010000001_1_87.
- H+ + NADH + (2E)-Octenoyl-[acp] -> NAD + Octanoyl-ACP in the cytosol. Octanoyl-[acyl-carrier protein]:malonyl-CoA C-acyltransferase(decarboxylating, oxoacyl- and enoyl-reducing) (EC 1.3.1.9), encoded by BAABZL010000001_1_3649 or BAABZL010000001_1_4392 or BAABZL010000001_1_556 or BAABZL010000001_1_82.
- H+ + Octanoyl-ACP + Malonyl-acyl-carrierprotein- -> CO2 + 3-oxodecanoyl-acp + ACP in the cytosol. Octanoyl-[acyl-carrier protein]:malonyl-[acyl-carrier-protein] C-acyltransferase (decarboxylating) (EC 2.3.1.179, 2.3.1.41), encoded by BAABZL010000001_1_3649 or BAABZL010000001_1_4392 or BAABZL010000001_1_556 or BAABZL010000001_1_80 or BAABZL010000001_1_84 or BAABZL010000001_1_85.
- H+ + NADPH + 3-oxodecanoyl-acp -> NADP + (R)-3-Hydroxydecanoyl-[acyl-carrier protein] in the cytosol. (3R)-3-Hydroxydecanoyl-[acyl-carrier-protein]:NADP+ oxidoreductase (EC 2.3.1.85, 2.3.1.86), encoded by BAABZL010000001_1_3649 or BAABZL010000001_1_4392 or BAABZL010000001_1_556 or BAABZL010000001_1_84.
- (R)-3-Hydroxydecanoyl-[acyl-carrier protein] <-> H2O + (2E)-Decenoyl-[acp] in the cytosol. (3R)-3-Hydroxybutanoyl-[acyl-carrier-protein] hydro-lyase (EC 2.3.1.85, 2.3.1.86), encoded by BAABZL010000001_1_3649 or BAABZL010000001_1_4392 or BAABZL010000001_1_556 or BAABZL010000001_1_84 or BAABZL010000001_1_87.
- H+ + NADH + (2E)-Decenoyl-[acp] -> NAD + Decanoyl-ACP in the cytosol. Decanoyl-[acyl-carrier protein]:malonyl-CoA C-acyltransferase(decarboxylating, oxoacyl- and enoyl-reducing) (EC 1.3.1.9), encoded by BAABZL010000001_1_3649 or BAABZL010000001_1_4392 or BAABZL010000001_1_556 or BAABZL010000001_1_82.
- H+ + Decanoyl-ACP + Malonyl-acyl-carrierprotein- -> CO2 + 3-oxododecanoyl-acp + ACP in the cytosol. Decanoyl-[acyl-carrier protein]:malonyl-[acyl-carrier-protein] C-acyltransferase (decarboxylating) (EC 2.3.1.179, 2.3.1.41), encoded by BAABZL010000001_1_3649 or BAABZL010000001_1_4392 or BAABZL010000001_1_556 or BAABZL010000001_1_80 or BAABZL010000001_1_84 or BAABZL010000001_1_85.
- NADP + D-3-Hydroxydodecanoyl-[acp] <-> H+ + NADPH + 3-oxododecanoyl-acp in the cytosol. (3R)-3-Hydroxydodecanoyl-[acyl-carrier-protein]:NADP+ oxidoreductase (EC 2.3.1.85, 2.3.1.86), encoded by BAABZL010000001_1_3649 or BAABZL010000001_1_4392 or BAABZL010000001_1_556 or BAABZL010000001_1_84.
- HMA <-> H2O + (2E)-Tetradecenoyl-[acp] in the cytosol. (3R)-3-Hydroxypalmitoyl-[acyl-carrier-protein] hydro-lyase (EC 2.3.1.85, 2.3.1.86), encoded by BAABZL010000001_1_3649 or BAABZL010000001_1_4392 or BAABZL010000001_1_556 or BAABZL010000001_1_84 or BAABZL010000001_1_87.
- H+ + NADH + (2E)-Tetradecenoyl-[acp] -> NAD + Myristoyl-ACP in the cytosol. Tetradecanoyl-[acyl-carrier protein]:malonyl-CoA C-acyltransferase(decarboxylating, oxoacyl- and enoyl-reducing) (EC 1.3.1.9), encoded by BAABZL010000001_1_3649 or BAABZL010000001_1_4392 or BAABZL010000001_1_556 or BAABZL010000001_1_82.
- H+ + Myristoyl-ACP + Malonyl-acyl-carrierprotein- -> CO2 + 3-oxohexadecanoyl-acp + ACP in the cytosol. Tetradecanoyl-[acyl-carrier protein]:malonyl-[acyl-carrier-protein] C-acyltransferase (decarboxylating) (EC 2.3.1.179, 2.3.1.41), encoded by BAABZL010000001_1_3649 or BAABZL010000001_1_4392 or BAABZL010000001_1_556 or BAABZL010000001_1_80 or BAABZL010000001_1_84 or BAABZL010000001_1_85.
- NADP + R-3-hydroxypalmitoyl-acyl-carrierprotein- <-> H+ + NADPH + 3-oxohexadecanoyl-acp in the cytosol. (3R)-3-Hydroxypalmitoyl-[acyl-carrier-protein]:NADP+ oxidoreductase (EC 2.3.1.85, 2.3.1.86), encoded by BAABZL010000001_1_3649 or BAABZL010000001_1_4392 or BAABZL010000001_1_556 or BAABZL010000001_1_84.
- NADP + (R)-3-Hydroxybutanoyl-[acyl-carrier protein] <-> H+ + NADPH + Acetoacetyl-ACP in the cytosol. (3R)-3-Hydroxybutanoyl-[acyl-carrier protein]:NADP+ oxidoreductase (EC 2.3.1.85, 2.3.1.86), encoded by BAABZL010000001_1_3649 or BAABZL010000001_1_4392 or BAABZL010000001_1_556 or BAABZL010000001_1_84.
- H+ + NADPH + 4-methyl-3-oxo-hexanoyl-ACP <-> NADP + 4-methyl-3-hydroxy-hexanoyl-ACP in the cytosol. 4-methyl-3-oxo-hexanoyl-ACP:NADP+ oxidoreductase (EC 1.1.1.100), encoded by BAABZL010000001_1_84.
- H+ + NADPH + 6-methyl-3-oxo-octanoyl-ACP <-> NADP + 6-methyl-3-hydroxy-octanoyl-ACP in the cytosol. 6-methyl-3-oxo-octanoyl-ACP:NADP+ oxidoreductase (EC 1.1.1.100), encoded by BAABZL010000001_1_84.
- H+ + NADPH + 8-methyl-3-oxo-decanoyl-ACP <-> NADP + 8-methyl-3-hydroxy-decanoyl-ACP in the cytosol. 8-methyl-3-oxo-decanoyl-ACP:NADP+ oxidoreductase (EC 1.1.1.100), encoded by BAABZL010000001_1_84.
- H+ + NADPH + 10-methyl-3-oxo-dodecanoyl-ACP <-> NADP + 10-methyl-3-hydroxy-dodecanoyl-ACP in the cytosol. 10-methyl-3-oxo-dodecanoyl-ACP:NADP+ oxidoreductase (EC 1.1.1.100), encoded by BAABZL010000001_1_84.
- H+ + NADPH + 12-methyl-3-oxo-tetra-decanoyl-ACP <-> NADP + 12-methyl-3-hydroxy-tetra-decanoyl-ACP in the cytosol. 12-methyl-3-oxo-tetra-decanoyl-ACP:NADP+ oxidoreductase (EC 1.1.1.100), encoded by BAABZL010000001_1_84.
- H+ + NADPH + 14-methyl-3-oxo-hexa-decanoyl-ACP <-> NADP + 14-methyl-3-hydroxy-hexa-decanoyl-ACP in the cytosol. 14-methyl-3-oxo-hexa-decanoyl-ACP:NADP+ oxidoreductase (EC 1.1.1.100), encoded by BAABZL010000001_1_84.
- H+ + NADPH + 5-methyl-3-oxo-hexanoyl-ACP <-> NADP + 5-methyl-3-hydroxy-hexanoyl-ACP in the cytosol. 5-methyl-3-oxo-hexanoyl-ACP:NADP+ oxidoreductase (EC 1.1.1.100), encoded by BAABZL010000001_1_84.
- H+ + NADPH + 7-methyl-3-oxo-octanoyl-ACP <-> NADP + 7-methyl-3-hydroxy-octanoyl-ACP in the cytosol. 7-methyl-3-oxo-octanoyl-ACP:NADP+ oxidoreductase (EC 1.1.1.100), encoded by BAABZL010000001_1_84.
- H+ + NADPH + 9-methyl-3-oxo-decanoyl-ACP <-> NADP + 9-methyl-3-hydroxy-decanoyl-ACP in the cytosol. 9-methyl-3-oxo-decanoyl-ACP:NADP+ oxidoreductase (EC 1.1.1.100), encoded by BAABZL010000001_1_84.
- H+ + NADPH + 11-methyl-3-oxo-dodecanoyl-ACP <-> NADP + 11-methyl-3-hydroxy-dodecanoyl-ACP in the cytosol. 11-methyl-3-oxo-dodecanoyl-ACP:NADP+ oxidoreductase (EC 1.1.1.100), encoded by BAABZL010000001_1_84.
- H+ + NADPH + 13-methyl-3-oxo-tetra-decanoyl-ACP <-> NADP + 13-methyl-3-hydroxy-tetra-decanoyl-ACP in the cytosol. 13-methyl-3-oxo-tetra-decanoyl-ACP:NADP+ oxidoreductase (EC 1.1.1.100), encoded by BAABZL010000001_1_84.
- H+ + NADPH + 15-methyl-3-oxo-hexa-decanoyl-ACP <-> NADP + 15-methyl-3-hydroxy-hexa-decanoyl-ACP in the cytosol. 15-methyl-3-oxo-hexa-decanoyl-ACP:NADP+ oxidoreductase (EC 1.1.1.100), encoded by BAABZL010000001_1_84.
- H+ + NADPH + 4-methyl-3-oxo-pentanoyl-ACP <-> NADP + 4-methyl-3-hydroxy-pentanoyl-ACP in the cytosol. 4-methyl-3-oxo-pentanoyl-ACP:NADP+ oxidoreductase (EC 1.1.1.100), encoded by BAABZL010000001_1_84.
- H+ + NADPH + 6-methyl-3-oxo-heptanoyl-ACP <-> NADP + 6-methyl-3-hydroxy-heptanoyl-ACP in the cytosol. 6-methyl-3-oxo-heptanoyl-ACP:NADP+ oxidoreductase (EC 1.1.1.100), encoded by BAABZL010000001_1_84.
- H+ + NADPH + 8-methyl-3-oxo-nonanoyl-ACP <-> NADP + 8-methyl-3-hydroxy-nonanoyl-ACP in the cytosol. 8-methyl-3-oxo-nonanoyl-ACP:NADP+ oxidoreductase (EC 1.1.1.100), encoded by BAABZL010000001_1_84.
- H+ + NADPH + 10-methyl-3-oxo-undecanoyl-ACP <-> NADP + 10-methyl-3-hydroxy-undecanoyl-ACP in the cytosol. 10-methyl-3-oxo-undecanoyl-ACP:NADP+ oxidoreductase (EC 1.1.1.100), encoded by BAABZL010000001_1_84.
- H+ + NADPH + 12-methyl-3-oxo-tridecanoyl-ACP <-> NADP + 12-methyl-3-hydroxy-tridecanoyl-ACP in the cytosol. 12-methyl-3-oxo-tridecanoyl-ACP:NADP+ oxidoreductase (EC 1.1.1.100), encoded by BAABZL010000001_1_84.
- H+ + NADPH + 14-methyl-3-oxo-pentadecanoyl-ACP <-> NADP + 14-methyl-3-hydroxy-pentadecanoyl-ACP in the cytosol. 14-methyl-3-oxo-pentadecanoyl-ACP:NADP+ oxidoreductase (EC 1.1.1.100), encoded by BAABZL010000001_1_84.
- H+ + NADPH + 3-Oxooctodecanoyl-ACP <-> NADP + 3-Hydroxyoctodecanoyl-ACP in the cytosol. 3-Hydroxyoctodecanoyl-ACP:NADP+ oxidoreductase (EC 1.1.1.100), encoded by BAABZL010000001_1_84.
- H+ + NADH + trans-2,3-Dehydroacyl-[acyl-carrier protein] -> NAD + Acyl-[acyl-carrier protein] in the cytosol. acyl-[acyl-carrier-protein]:NAD+ oxidoreductase (EC 1.3.1.9), encoded by BAABZL010000001_1_82.
- R-3-hydroxypalmitoyl-acyl-carrierprotein- <-> H2O + 2-Hexadecenoyl-[acyl-carrier protein] in the cytosol. (3R)-3-Hydroxypalmitoyl-[acyl-carrier protein] hydro-lyase (EC 4.2.1.59), encoded by BAABZL010000001_1_87.
- H+ + NADH + (2E)-Octadecenoyl-[acp] -> NAD + Stearoyl-[acyl-carrier protein] in the cytosol. rxn07579 (EC 1.3.1.9), encoded by BAABZL010000001_1_82.
- H+ + Malonyl-acyl-carrierprotein- + cis-dec-3-enoyl-[acyl-carrier protein] -> CO2 + ACP + 3-oxo-cis-dodec-5-enoyl-[acyl-carrier protein] in the cytosol. 3-oxoacyl-[acyl-carrier-protein] synthase (n-C12:1) (EC 2.3.1.179, 2.3.1.41), encoded by BAABZL010000001_1_85.
- H+ + NADPH + 3-oxo-cis-dodec-5-enoyl-[acyl-carrier protein] <-> NADP + (R)-3-hydroxy-cis-dodec-5-enoyl-[acyl-carrier protein] in the cytosol. 3-oxoacyl-[acyl-carrier-protein] reductase (n-C12:1) (EC 1.1.1.100), encoded by BAABZL010000001_1_84.
- (R)-3-hydroxy-cis-dodec-5-enoyl-[acyl-carrier protein] -> H2O + trans-3-cis-5-dodecenoyl-[acyl-carrier protein] in the cytosol. 3-hydroxyacyl-[acyl-carrier-protein] dehydratase (n-C12:1) (EC 4.2.1.59), encoded by BAABZL010000001_1_87.
- H+ + NADH + trans-3-cis-5-dodecenoyl-[acyl-carrier protein] <-> NAD + cis-dodec-5-enoyl-[acyl-carrier protein] in the cytosol. enoyl-[acyl-carrier-protein] reductase (NADH) (n-C12:1) (EC 1.3.1.9), encoded by BAABZL010000001_1_82.
- H+ + Malonyl-acyl-carrierprotein- + cis-dodec-5-enoyl-[acyl-carrier protein] -> CO2 + ACP + 3-oxo-cis-myristol-7-eoyl-[acyl-carrier protein] in the cytosol. 3-oxoacyl-[acyl-carrier-protein] synthase (n-C14:1) (EC 2.3.1.179, 2.3.1.41), encoded by BAABZL010000001_1_85.
- H+ + NADPH + 3-oxo-cis-myristol-7-eoyl-[acyl-carrier protein] <-> NADP + (R)-3-hydroxy-cis-myristol-7-eoyl-[acyl-carrier protein] in the cytosol. 3-oxoacyl-[acyl-carrier-protein] reductase (n-C14:1) (EC 1.1.1.100), encoded by BAABZL010000001_1_84.
- (R)-3-hydroxy-cis-myristol-7-eoyl-[acyl-carrier protein] -> H2O + trans-3-cis-7-myristoleoyl-[acyl-carrier protein] in the cytosol. 3-hydroxyacyl-[acyl-carrier-protein] dehydratase (n-C14:1) (EC 4.2.1.59), encoded by BAABZL010000001_1_87.
- H+ + NADH + trans-3-cis-7-myristoleoyl-[acyl-carrier protein] <-> NAD + Tetradecenoyl-ACP in the cytosol. enoyl-[acyl-carrier-protein] reductase (NADH) (n-C14:1) (EC 1.3.1.9), encoded by BAABZL010000001_1_82.
- H+ + Malonyl-acyl-carrierprotein- + Tetradecenoyl-ACP -> CO2 + ACP + 3-oxo-cis-palm-9-eoyl-[acyl-carrier protein] in the cytosol. 3-oxoacyl-[acyl-carrier-protein] synthase (n-C16:1) (EC 2.3.1.179, 2.3.1.41), encoded by BAABZL010000001_1_85.
- H+ + NADPH + 3-oxo-cis-palm-9-eoyl-[acyl-carrier protein] <-> NADP + (R)-3-hydroxy-cis-palm-9-eoyl-[acyl-carrier protein] in the cytosol. 3-oxoacyl-[acyl-carrier-protein] reductase (n-C16:1) (EC 1.1.1.100), encoded by BAABZL010000001_1_84.
- (R)-3-hydroxy-cis-palm-9-eoyl-[acyl-carrier protein] -> H2O + trans-3-cis-9-palmitoleoyl-[acyl-carrier protein] in the cytosol. 3-hydroxyacyl-[acyl-carrier-protein] dehydratase (n-C16:1) (EC 4.2.1.59), encoded by BAABZL010000001_1_87.
- H+ + NADH + trans-3-cis-9-palmitoleoyl-[acyl-carrier protein] <-> NAD + Hexadecenoyl-ACP in the cytosol. enoyl-[acyl-carrier-protein] reductase (NADH) (n-C16:1) (EC 1.3.1.9), encoded by BAABZL010000001_1_82.
- H+ + Malonyl-acyl-carrierprotein- + Hexadecenoyl-ACP -> CO2 + ACP + 3-oxo-cis-vacc-11-enoyl-[acyl-carrier protein] in the cytosol. 3-oxoacyl-[acyl-carrier-protein] synthase (n-C18:1) (EC 2.3.1.179, 2.3.1.41), encoded by BAABZL010000001_1_85.
- H+ + NADPH + 3-oxo-cis-vacc-11-enoyl-[acyl-carrier protein] <-> NADP + (R)-3-hydroxy-cis-vacc-11-enoyl-[acyl-carrier protein] in the cytosol. 3-oxoacyl-[acyl-carrier-protein] reductase (n-C18:1) (EC 1.1.1.100), encoded by BAABZL010000001_1_84.
- (R)-3-hydroxy-cis-vacc-11-enoyl-[acyl-carrier protein] -> H2O + trans-3-cis-11-vacceoyl-[acyl-carrier protein] in the cytosol. 3-hydroxyacyl-[acyl-carrier-protein] dehydratase (n-C18:1) (EC 4.2.1.59), encoded by BAABZL010000001_1_87.
- H+ + NADH + trans-3-cis-11-vacceoyl-[acyl-carrier protein] <-> NAD + Octadecenoyl-ACP in the cytosol. enoyl-[acyl-carrier-protein] reductase (NADH) (n-C18:1) (EC 1.3.1.9), encoded by BAABZL010000001_1_82.
- 12 H+ + 8 NADPH + 4 Malonyl-acyl-carrierprotein- + Iso-C6:0 ACP -> 4 H2O + 4 CO2 + 8 NADP + 4 ACP + Iso-C14:0 ACP in the cytosol. b-ketoacyl synthetase (Iso-C14:0) (EC 2.3.1.179, 2.3.1.41), encoded by BAABZL010000001_1_85.
- 12 H+ + 8 NADPH + 4 Malonyl-acyl-carrierprotein- + Iso-C7:0 ACP -> 4 H2O + 4 CO2 + 8 NADP + 4 ACP + iso-C15:0 ACP in the cytosol. b-ketoacyl synthetase (Iso-C15:0) (EC 2.3.1.179, 2.3.1.41), encoded by BAABZL010000001_1_85.
- 15 H+ + 10 NADPH + 5 Malonyl-acyl-carrierprotein- + Fatty Acid (n-C5:0 ACP) -> 5 H2O + 5 CO2 + 10 NADP + 5 ACP + pentadecanoyl-ACP (n-C15:0ACP) in the cytosol. b-ketoacyl synthetase (C15:0) (EC 2.3.1.179, 2.3.1.41), encoded by BAABZL010000001_1_85.
- 15 H+ + 10 NADPH + 5 Malonyl-acyl-carrierprotein- + Iso-C6:0 ACP -> 5 H2O + 5 CO2 + 10 NADP + 5 ACP + Iso-C16:0 ACP in the cytosol. b-ketoacyl synthetase (Iso-C16:0) (EC 2.3.1.179, 2.3.1.41), encoded by BAABZL010000001_1_85.
- 18 H+ + 12 NADPH + 6 Malonyl-acyl-carrierprotein- + Fatty Acid (n-C5:0 ACP) -> 6 H2O + 6 CO2 + 12 NADP + 6 ACP + heptadecanoyl-ACP (n-C17:0ACP) in the cytosol. b-ketoacyl synthetase (C17:0) (EC 2.3.1.179, 2.3.1.41), encoded by BAABZL010000001_1_85.
- H+ + Malonyl-acyl-carrierprotein- -> CO2 + Acetyl-ACP in the cytosol. MALONYL-ACPDECARBOX-RXN (EC 2.3.1.179, 2.3.1.41), encoded by BAABZL010000001_1_85.
- H+ + Malonyl-acyl-carrierprotein- + Acetyl-ACP -> CO2 + Acetoacetyl-ACP + ACP in the cytosol. Acyl-[acyl-carrier-protein]:malonyl-[acyl-carrier-protein] C-acyltransferase (decarboxylating) (EC 2.3.1.179, 2.3.1.41), encoded by BAABZL010000001_1_3649 or BAABZL010000001_1_4392 or BAABZL010000001_1_556 or BAABZL010000001_1_80 or BAABZL010000001_1_84 or BAABZL010000001_1_85.